One subsystem of Lactobacillus rhamnosus GG ATCC 53103 (Tjmoutinho/Lactobacillus), a genome-scale metabolic model of Lacticaseibacillus rhamnosus GG: 3 reactions and 3 genes.
The model file names no subsystems; reactions are grouped by the subsystem or pathway that their identifiers have in BiGG, VMH, KEGG or MetaCyc, so a group may be only a fragment of its pathway.

- L-Glutamate <-> D-Glutamate in the cytosol. glutamate racemase (EC 5.1.1.3), encoded by 568703_._30_._peg_._789 or 568703_._30_._peg_._118.
- ATP + D-Glutamate + UDP-N-acetylmuramoyl-L-alanine -> ADP + Phosphate + H+ + UDP-N-acetylmuramoyl-L-alanyl-D-glutamate in the cytosol. UDP-N-acetylmuramoyl-L-alanine:D-glutamate ligase(ADP-forming) (EC 6.3.2.9), encoded by 568703_._30_._peg_._1276.
- ATP + L-Alanine + UDP-MurNAc -> ADP + Phosphate + H+ + UDP-N-acetylmuramoyl-L-alanine in the cytosol. UDP-N-acetylmuramate:L-alanine ligase (ADP-forming) (EC 6.3.2.8), no gene assigned.

Genes: 568703_._30_._peg_._1276, 568703_._30_._peg_._789, 568703_._30_._peg_._118

Subsystem: D-Glutamine and D-glutamate metabolism